Mergem of draft translated to metanetx (mergem v1.1.0) (natJimenez/eukaryo_methods): protein N-glycosylation processing phase (plants and animals)
Organism: an organism or community that the file does not name
9 reactions and 12 genes.
The model file names no subsystems; reactions are grouped by the subsystem or pathway that their identifiers have in BiGG, VMH, KEGG or MetaCyc, so a group may be only a fragment of its pathway.

1. mannosyl-oligosaccharide α-1,2-glucosidase
   Glc3Man9GlcNAc2-[protein] + H2O => Glc2Man9GlcNAc2-[protein] + β-D-glucopyranose  (cytosol)
   Genes: gp_EGW__ONE____ONE____SEVEN____NINE____EIGHT______FOUR____SIX______ONE__

2. endo-1,2-α-mannanase
   GlcMan9GlcNAc2-[protein] + H2O => Man8GlcNAc2-[protein] (isomer 8A1,2,3B1,2) + D-glucosyl-α(1→3)- α-D-mannose  (cytosol)
   Genes: gp_EGV__NINE____TWO____SEVEN____SEVEN____EIGHT______FOUR____SIX______ONE__ or gp_EGW__ZERO____ZERO____FIVE____FOUR____ZERO______FOUR____SIX______ONE__

3. mannosyl-oligosaccharide 1,2-alpha-mannosidase
   Man8GlcNAc2-[protein] (isomer 8A1,2,3B1,2) + H2O => Man7GlcNAc2-[protein] (isomer 7A1,2B1,2) + β-D-mannopyranose  (cytosol)
   Genes: gp_EGW__ONE____FOUR____NINE____SEVEN____SIX______FOUR____SIX______ONE__ or gp_EGV__NINE____TWO____ZERO____THREE____SEVEN______FOUR____SIX______ONE__ or gp_EGV__NINE____FOUR____NINE____SIX____ZERO______FOUR____SIX______ONE__ or gp_EGW__ZERO____ZERO____FIVE____NINE____ZERO______FOUR____SIX______ONE__ or gp_EGW__ZERO____THREE____FOUR____THREE____SEVEN______FOUR____SIX______ONE__ or gp_EGW__ZERO____FIVE____EIGHT____ZERO____EIGHT______FOUR____SIX______ONE__ or gp_EGW__ZERO____SEVEN____THREE____NINE____THREE______FOUR____SIX______ONE__ or gp_EGV__NINE____TWO____SEVEN____SEVEN____FOUR______FOUR____SIX______ONE__ or gp_EGW__ONE____ZERO____SEVEN____TWO____SEVEN______FOUR____SIX______ONE__

4. Man7GlcNAc2 isomer 7A1,2B1,2 1,2-α-mannosidase
   Man7GlcNAc2-[protein] (isomer 7A1,2B1,2) + H2O => Man6GlcNAc2-[protein] (isomer 6A1,2B2) + β-D-mannopyranose  (cytosol)
   Genes: gp_EGW__ONE____FOUR____NINE____SEVEN____SIX______FOUR____SIX______ONE__ or gp_EGV__NINE____TWO____ZERO____THREE____SEVEN______FOUR____SIX______ONE__ or gp_EGV__NINE____FOUR____NINE____SIX____ZERO______FOUR____SIX______ONE__ or gp_EGW__ZERO____ZERO____FIVE____NINE____ZERO______FOUR____SIX______ONE__ or gp_EGW__ZERO____THREE____FOUR____THREE____SEVEN______FOUR____SIX______ONE__ or gp_EGW__ZERO____FIVE____EIGHT____ZERO____EIGHT______FOUR____SIX______ONE__ or gp_EGW__ZERO____SEVEN____THREE____NINE____THREE______FOUR____SIX______ONE__ or gp_EGV__NINE____TWO____SEVEN____SEVEN____FOUR______FOUR____SIX______ONE__ or gp_EGW__ONE____ZERO____SEVEN____TWO____SEVEN______FOUR____SIX______ONE__

5. Man7GlcNAc2 isomer 7A1,2,3B3 1,2-α-mannosidase
   Man7GlcNAc2-[protein] (isomer 7A1,2,3B3) + H2O => Man6GlcNAc2-[protein] (isomer 6A1,2,3) + β-D-mannopyranose  (cytosol)
   Genes: gp_EGW__ONE____FOUR____NINE____SEVEN____SIX______FOUR____SIX______ONE__ or gp_EGV__NINE____TWO____ZERO____THREE____SEVEN______FOUR____SIX______ONE__ or gp_EGV__NINE____FOUR____NINE____SIX____ZERO______FOUR____SIX______ONE__ or gp_EGW__ZERO____ZERO____FIVE____NINE____ZERO______FOUR____SIX______ONE__ or gp_EGW__ZERO____THREE____FOUR____THREE____SEVEN______FOUR____SIX______ONE__ or gp_EGW__ZERO____FIVE____EIGHT____ZERO____EIGHT______FOUR____SIX______ONE__ or gp_EGW__ZERO____SEVEN____THREE____NINE____THREE______FOUR____SIX______ONE__ or gp_EGV__NINE____TWO____SEVEN____SEVEN____FOUR______FOUR____SIX______ONE__ or gp_EGW__ONE____ZERO____SEVEN____TWO____SEVEN______FOUR____SIX______ONE__

6. mannosyl-oligosaccharide 1,2-alpha-mannosidase
   Man9GlcNAc2-[protein] (isomer 9A1,2,3B1,2,3) + H2O => Man8GlcNAc2-[protein] (isomer 8A1,2,3B2,3) + β-D-mannopyranose  (cytosol)
   Genes: gp_EGW__ONE____FOUR____NINE____SEVEN____SIX______FOUR____SIX______ONE__ or gp_EGV__NINE____TWO____ZERO____THREE____SEVEN______FOUR____SIX______ONE__ or gp_EGV__NINE____FOUR____NINE____SIX____ZERO______FOUR____SIX______ONE__ or gp_EGW__ZERO____ZERO____FIVE____NINE____ZERO______FOUR____SIX______ONE__ or gp_EGW__ZERO____THREE____FOUR____THREE____SEVEN______FOUR____SIX______ONE__ or gp_EGW__ZERO____FIVE____EIGHT____ZERO____EIGHT______FOUR____SIX______ONE__ or gp_EGW__ZERO____SEVEN____THREE____NINE____THREE______FOUR____SIX______ONE__ or gp_EGV__NINE____TWO____SEVEN____SEVEN____FOUR______FOUR____SIX______ONE__ or gp_EGW__ONE____ZERO____SEVEN____TWO____SEVEN______FOUR____SIX______ONE__

7. Man8GlcNAc2 isomer 8A1,2,3B2,3 1,2-α-mannosidase
   Man8GlcNAc2-[protein] (isomer 8A1,2,3B2,3) + H2O => Man7GlcNAc2-[protein] (isomer 7A1,2,3B2) + β-D-mannopyranose  (cytosol)
   Genes: gp_EGW__ONE____FOUR____NINE____SEVEN____SIX______FOUR____SIX______ONE__ or gp_EGV__NINE____TWO____ZERO____THREE____SEVEN______FOUR____SIX______ONE__ or gp_EGV__NINE____FOUR____NINE____SIX____ZERO______FOUR____SIX______ONE__ or gp_EGW__ZERO____ZERO____FIVE____NINE____ZERO______FOUR____SIX______ONE__ or gp_EGW__ZERO____THREE____FOUR____THREE____SEVEN______FOUR____SIX______ONE__ or gp_EGW__ZERO____FIVE____EIGHT____ZERO____EIGHT______FOUR____SIX______ONE__ or gp_EGW__ZERO____SEVEN____THREE____NINE____THREE______FOUR____SIX______ONE__ or gp_EGV__NINE____TWO____SEVEN____SEVEN____FOUR______FOUR____SIX______ONE__ or gp_EGW__ONE____ZERO____SEVEN____TWO____SEVEN______FOUR____SIX______ONE__

8. mannosyl-oligosaccharide 1,2-alpha-mannosidase
   Man7GlcNAc2-protein (isomer 7A1,2,3B1) + H2O => Man6GlcNAc2-[protein] (isomer 6A1,2B1) + β-D-mannopyranose  (cytosol)
   Genes: gp_EGW__ONE____FOUR____NINE____SEVEN____SIX______FOUR____SIX______ONE__ or gp_EGV__NINE____TWO____ZERO____THREE____SEVEN______FOUR____SIX______ONE__ or gp_EGV__NINE____FOUR____NINE____SIX____ZERO______FOUR____SIX______ONE__ or gp_EGW__ZERO____ZERO____FIVE____NINE____ZERO______FOUR____SIX______ONE__ or gp_EGW__ZERO____THREE____FOUR____THREE____SEVEN______FOUR____SIX______ONE__ or gp_EGW__ZERO____FIVE____EIGHT____ZERO____EIGHT______FOUR____SIX______ONE__ or gp_EGW__ZERO____SEVEN____THREE____NINE____THREE______FOUR____SIX______ONE__ or gp_EGV__NINE____TWO____SEVEN____SEVEN____FOUR______FOUR____SIX______ONE__ or gp_EGW__ONE____ZERO____SEVEN____TWO____SEVEN______FOUR____SIX______ONE__

9. mannosyl-oligosaccharide 1,2-alpha-mannosidase
   Man6GlcNAc2-[protein] (isomer 6A1,2B1) + H2O => Man5GlcNAc2-[protein] (isomer 5A1,2) + β-D-mannopyranose  (cytosol)
   Genes: gp_EGW__ONE____FOUR____NINE____SEVEN____SIX______FOUR____SIX______ONE__ or gp_EGV__NINE____TWO____ZERO____THREE____SEVEN______FOUR____SIX______ONE__ or gp_EGV__NINE____FOUR____NINE____SIX____ZERO______FOUR____SIX______ONE__ or gp_EGW__ZERO____ZERO____FIVE____NINE____ZERO______FOUR____SIX______ONE__ or gp_EGW__ZERO____THREE____FOUR____THREE____SEVEN______FOUR____SIX______ONE__ or gp_EGW__ZERO____FIVE____EIGHT____ZERO____EIGHT______FOUR____SIX______ONE__ or gp_EGW__ZERO____SEVEN____THREE____NINE____THREE______FOUR____SIX______ONE__ or gp_EGV__NINE____TWO____SEVEN____SEVEN____FOUR______FOUR____SIX______ONE__ or gp_EGW__ONE____ZERO____SEVEN____TWO____SEVEN______FOUR____SIX______ONE__